One subsystem of AGORA2 Bacteroides thetaiotaomicron dnLKV9, a genome-scale metabolic model of Bacteroides thetaiotaomicron dnLKV9, version 2.01: 7 reactions and 69 genes.

1. alpha-L-fucoside fucohydrolase
   alpha-L-Fucoside + Water ⇌ L-fucose + alcohol  (cytosol)
   Genes: C799_RS01380 or C799_RS15295

2. Acylneuraminyl hydrolase
   N-acetylneuraminate + GT1b ⇌ GQ1 + Water  (cytosol)
   Genes: WP_016268134.1 or C799_RS07755 or WP_016266941.1 or WP_032813700.1 or C799_RS22500 or C799_RS05745 or C799_RS22490 or C799_RS13635 or WP_016268940.1 or FE838_RS06030 or WP_016269674.1 or C799_RS07145 or WP_016269048.1 or C799_RS15710 or C799_RS05675

3. Acylneuraminyl hydrolase
   N-acetylneuraminate + D-galactosyl-N-acylsphingosine + proton ⇌ N-Acetylneuraminyl-Galactosylceramide + Water  (cytosol)
   Genes: C799_RS22500 or C799_RS22490 or C799_RS05745 or WP_016268134.1 or C799_RS07755 or WP_032813700.1 or WP_016266941.1 or WP_016268940.1 or C799_RS13635 or WP_016269674.1 or C799_RS07145 or FE838_RS06030 or C799_RS15710 or C799_RS05675 or WP_016269048.1

4. beta-D-mannoside mannohydrolase
   beta-D-Mannoside + Water ⇌ D-Mannose + ROH  (cytosol)
   Genes: WP_016267811.1 or C799_RS15780 or C799_RS00605 or C799_RS07750 or C799_RS03490

5. D-Glucoside glucohydrolase, EC 3.2.1.20, 3.2.1.22
   D-Glucoside + Water ⇌ D-glucose + ROH  (cytosol)
   Genes: C799_RS03490 or C799_RS07750 or C799_RS00605 or C799_RS15780 or WP_016267811.1

6. D-Galactosyl-N-acetyl-D-galactosaminyl-(N-acetylneuraminyl)-D- galactosyl-D-glucosylceramide galactohydrolase
   ganglioside GM1 + Water ⇌ N-Acetyl-D-galactosaminyl-1,4-beta-N-acetylneuraminyl-2,3-alpha-D- galactosyl-1,4-beta-D-glucosylceramide + D-Galactose  (cytosol)
   Genes: WP_016267639.1 or C799_RS10830 or FE838_RS07075 or C799_RS02050 or C799_RS16975 or WP_016269271.1 or C799_RS14825 or C799_RS13480 or C799_RS05785 or WP_016267917.1 or WP_050581194.1 or C799_RS21770 or WP_016268487.1 or C799_RS03615 or C799_RS10050 or WP_032813948.1 or C799_RS16970 or C799_RS10565 or C799_RS13335 or WP_032813832.1 or C799_RS16955 or C799_RS01255 or C799_RS17080 or C799_RS08790 or WP_032814326.1 or C799_RS10630 or C799_RS15795 or C799_RS05550 or C799_RS12320 or C799_RS22480 or WP_050581216.1 or WP_016267043.1 or C799_RS07890 or C799_RS05780 or C799_RS07410 or C799_RS10395 or WP_016269761.1 or C799_RS08910 or C799_RS11125 or C799_RS22440 or C799_RS18325 or C799_RS07230 or C799_RS0123340 or C799_RS10655 or WP_016269502.1

7. UDP-alpha-D-galactose:D-galactosyl-(1->4)-beta-D-glucosyl-R 3-beta-galactosyltransferase
   D-Galactosyl-1,4-beta-D-glucosyl-R + UDP-D-galactose(2-) ⇌ D-Galactosyl-1,3-beta-D-galactosyl-1,4-beta-D-glucosyl-R + proton + UDP  (cytosol)
   Genes: C799_RS03705 or WP_016269489.1

Genes: C799_RS01380, C799_RS15295, WP_016268134.1, C799_RS07755, WP_016266941.1, WP_032813700.1, C799_RS22500, C799_RS05745, C799_RS22490, C799_RS13635, WP_016268940.1, FE838_RS06030, WP_016269674.1, C799_RS07145, WP_016269048.1, C799_RS15710, C799_RS05675, WP_016267811.1, C799_RS15780, C799_RS00605, C799_RS07750, C799_RS03490, WP_016267639.1, C799_RS10830, FE838_RS07075, C799_RS02050, C799_RS16975, WP_016269271.1, C799_RS14825, C799_RS13480, C799_RS05785, WP_016267917.1, WP_050581194.1, C799_RS21770, WP_016268487.1, C799_RS03615, C799_RS10050, WP_032813948.1, C799_RS16970, C799_RS10565, C799_RS13335, WP_032813832.1, C799_RS16955, C799_RS01255, C799_RS17080, C799_RS08790, WP_032814326.1, C799_RS10630, C799_RS15795, C799_RS05550, C799_RS12320, C799_RS22480, WP_050581216.1, WP_016267043.1, C799_RS07890, C799_RS05780, C799_RS07410, C799_RS10395, WP_016269761.1, C799_RS08910, C799_RS11125, C799_RS22440, C799_RS18325, C799_RS07230, C799_RS0123340, C799_RS10655, WP_016269502.1, C799_RS03705, WP_016269489.1

Subsystem: N-glycan degradation